Cardiolipin Biosynthesis CL(15:0/i-17:0/20:0/i-22:0) (SMP0223211, PW224904)

Organism: Homo sapiens
Category: Metabolite Pathway / Metabolic

Summary
Cardiolipin (CL) is an important component of the inner mitochondrial membrane where it constitutes about 20% of the total lipid composition. It is essential for the optimal function of numerous enzymes that are involved in mitochondrial energy metabolism (Wikipedia). Cardiolipin biosynthesis occurs mainly in the mitochondria, but there also exists an alternative synthesis route for CDP-diacylglycerol that takes place in the endoplasmic reticulum. This second route may supplement this pathway. All membrane-localized enzymes are coloured dark green in the image. First, dihydroxyacetone phosphate (or glycerone phosphate) from glycolysis is used by the cytosolic enzyme glycerol-3-phosphate dehydrogenase [NAD(+)] to synthesize sn-glycerol 3-phosphate. Second, the mitochondrial outer membrane enzyme glycerol-3-phosphate acyltransferase esterifies an acyl-group to the sn-1 position of sn-glycerol 3-phosphate to form 1-acyl-sn-glycerol 3-phosphate (lysophosphatidic acid or LPA). Third, the enzyme 1-acyl-sn-glycerol-3-phosphate acyltransferase converts LPA into phosphatidic acid (PA or 1,2-diacyl-sn-glycerol 3-phosphate) by esterifying an acyl-group to the sn-2 position of the glycerol backbone. PA is then transferred to the inner mitochondrial membrane to continue cardiolipin synthesis. Fourth, magnesium-dependent phosphatidate cytidylyltransferase catalyzes the conversion of PA into CDP-diacylglycerol. Fifth, CDP-diacylglycerol--glycerol-3-phosphate 3-phosphatidyltransferase synthesizes phosphatidylglycerophosphate (PGP). Sixth, phosphatidylglycerophosphatase and protein-tyrosine phosphatase dephosphorylates PGP to form phosphatidylglycerol (PG). Last, cardiolipin synthase catalyzes the synthesis of cardiolipin by transferring a phosphatidyl group from a second CDP-diacylglycerol to PG. It requires a divalent metal cation cofactor.

Proteins
Glycerol-3-phosphate dehydrogenase [NAD(+)], cytoplasmic (GPD1, P21695); 1-Acyl-sn-glycerol-3-phosphate acyltransferase epsilon (AGPAT5, Q9NUQ2); Phosphatidate cytidylyltransferase 2 (CDS2, O95674); CDP-diacylglycerol--glycerol-3-phosphate 3-phosphatidyltransferase, mitochondrial (PGS1, Q32NB8); Phosphatidylglycerophosphatase and protein-tyrosine phosphatase 1 (PTPMT1, Q8WUK0); Cardiolipin synthase (CRLS1, Q9UJA2); Glycerol-3-phosphate acyltransferase

Genes in the diagram
GPAM

Metabolites
CDP-DG(15:0/15:0); Coenzyme A; Cytidine monophosphate; Cytidine triphosphate; Dihydroxyacetone phosphate; Glycerol 3-phosphate; Hydrogen Ion; LysoPA(15:0/0:0); NAD; NADH; Oleoyl-CoA; PA(15:0/15:0); PG(16:0/16:0); PGP(15:0/15:0); Phosphate; Pyrophosphate; Tetradecanoyl-CoA ; Water

Reactions among these elements
1. Dihydroxyacetone phosphate + NADH => Glycerol 3-phosphate + NAD; enzyme: Glycerol-3-phosphate dehydrogenase [NAD(+)], cytoplasmic (GPD1)
2. CDP-DG(15:0/15:0) + Glycerol 3-phosphate => PGP(15:0/15:0) + Cytidine monophosphate; enzyme: CDP-diacylglycerol--glycerol-3-phosphate 3-phosphatidyltransferase, mitochondrial

References
PMID 16678169, PMID 21173190, PMID 22409430, PMID 18238778, PMID 16460752, PMID 24549054, PMID 7772607, PMID 14702039, PMID 17974005